iMM904_peroxisome_fbc2 (silicolife/yeastchassis): Pentose Phosphate Pathway
Organism: Saccharomyces cerevisiae S288C
13 reactions and 16 genes.

reaction | equation | compartment | EC | gene rule | PMID
Deoxyribokinase | ATP + Deoxyribose → 2 Deoxy D ribose 5 phosphate + ADP + H | cytosol | 2.7.1.15 | RBK1 | -
glucose 6 phosphate dehydrogenase endoplasmic reticulum | D Glucose 6 phosphate + NADP+ → 6 phospho D glucono 1 5 lactone + H + Nicotinamide adenine dinucleotide phosphate reduced | endoplasmic_Reticulum | 1.1.1.363, 1.1.1.49 | - | -
phosphoglucomutase | D Glucose 1 phosphate ⇌ D Glucose 6 phosphate | cytosol | 5.4.2.2 | PGM1 or PGM2 | -
glucose 6 phosphate dehydrogenase | D Glucose 6 phosphate + NADP+ → 6 phospho D glucono 1 5 lactone + H + Nicotinamide adenine dinucleotide phosphate reduced | cytosol | 1.1.1.49 | ZWF1 | -
6 phosphogluconolactonase | 6 phospho D glucono 1 5 lactone + H2O → 6 Phospho D gluconate + H | cytosol | 3.1.1.31 | SOL2 or SOL4 or SOL3 or SOL1 | -
phosphogluconate dehydrogenase | 6 Phospho D gluconate + NADP+ → CO2 + Nicotinamide adenine dinucleotide phosphate reduced + D Ribulose 5 phosphate | cytosol | 1.1.1.44 | GND2 or GND1 | -
ribulose 5 phosphate 3 epimerase | D Ribulose 5 phosphate ⇌ D Xylulose 5 phosphate | cytosol | 5.1.3.1 | RPE1 | -
transketolase | alpha D Ribose 5 phosphate + D Xylulose 5 phosphate ⇌ Glyceraldehyde 3 phosphate + Sedoheptulose 7 phosphate | cytosol | 2.2.1.1 | TKL2 or TKL1 | -
transaldolase | Glyceraldehyde 3 phosphate + Sedoheptulose 7 phosphate ⇌ D Erythrose 4 phosphate + D Fructose 6 phosphate | cytosol | 2.2.1.2 | NQM1 or TAL1 | -
transketolase | D Erythrose 4 phosphate + D Xylulose 5 phosphate ⇌ D Fructose 6 phosphate + Glyceraldehyde 3 phosphate | cytosol | 2.2.1.1 | TKL2 or TKL1 | -
ribose 5 phosphate isomerase | alpha D Ribose 5 phosphate ⇌ D Ribulose 5 phosphate | cytosol | 5.3.1.6 | RKI1 | -
phosphopentomutase | alpha D Ribose 1 phosphate ⇌ alpha D Ribose 5 phosphate | cytosol | 5.4.2.7 | PGM1 or PGM2 | -
ribokinase | ATP + D Ribose → ADP + H + alpha D Ribose 5 phosphate | cytosol | 2.7.1.15 | RBK1 | -

Genes: RBK1, ZWF1, GND2, GND1, SOL2, SOL4, SOL3, SOL1, PGM1, PGM2, RPE1, RKI1, NQM1, TAL1, TKL2, TKL1